Cardiolipin Biosynthesis CL(13:0/21:0/i-21:0/24:0) (SMP0270327)

Organism: Mus musculus
Category: Metabolite Pathway / Metabolic

Description:
Cardiolipin (CL) is an important component of the inner mitochondrial membrane where it constitutes about 20% of the total lipid composition. It is essential for the optimal function of numerous enzymes that are involved in mitochondrial energy metabolism (Wikipedia). Cardiolipin biosynthesis occurs mainly in the mitochondria, but there also exists an alternative synthesis route for CDP-diacylglycerol that takes place in the endoplasmic reticulum. This second route may supplement this pathway. All membrane-localized enzymes are coloured dark green in the image. First, dihydroxyacetone phosphate (or glycerone phosphate) from glycolysis is used by the cytosolic enzyme glycerol-3-phosphate dehydrogenase [NAD(+)] to synthesize sn-glycerol 3-phosphate. Second, the mitochondrial outer membrane enzyme glycerol-3-phosphate acyltransferase esterifies an acyl-group to the sn-1 position of sn-glycerol 3-phosphate to form 1-acyl-sn-glycerol 3-phosphate (lysophosphatidic acid or LPA). Third, the enzyme 1-acyl-sn-glycerol-3-phosphate acyltransferase converts LPA into phosphatidic acid (PA or 1,2-diacyl-sn-glycerol 3-phosphate) by esterifying an acyl-group to the sn-2 position of the glycerol backbone. PA is then transferred to the inner mitochondrial membrane to continue cardiolipin synthesis. Fourth, magnesium-dependent phosphatidate cytidylyltransferase catalyzes the conversion of PA into CDP-diacylglycerol. Fifth, CDP-diacylglycerol--glycerol-3-phosphate 3-phosphatidyltransferase synthesizes phosphatidylglycerophosphate (PGP). Sixth, phosphatidylglycerophosphatase and protein-tyrosine phosphatase dephosphorylates PGP to form phosphatidylglycerol (PG). Last, cardiolipin synthase catalyzes the synthesis of cardiolipin by transferring a phosphatidyl group from a second CDP-diacylglycerol to PG. It requires a divalent metal cation cofactor.

Proteins:
Glycerol-3-phosphate dehydrogenase [NAD(+)], cytoplasmic (Gpd1, P13707); Glycerol-3-phosphate dehydrogenase [NAD(+)], cytoplasmic (Gpd1, Q5DTS5); 1-Acyl-sn-glycerol-3-phosphate acyltransferase epsilon (Agpat5, Q9D1E8); 1-acyl-sn-glycerol-3-phosphate acyltransferase epsilon (Agpat5, Q8CGN6); Phosphatidate cytidylyltransferase 2 (Cds2, Q99L43); Phosphatidate cytidylyltransferase 2 (Cds2, Q6NSU1); CDP-diacylglycerol--glycerol-3-phosphate 3-phosphatidyltransferase, mitochondrial (Pgs1, Q8BHF7); CDP-diacylglycerol--glycerol-3-phosphate 3-phosphatidyltransferase, mitochondrial (Pgs1, Q8R4R7); Phosphatidylglycerophosphatase and protein-tyrosine phosphatase 1 (Ptpmt1, Q66GT5); Phosphatidylglycerophosphatase and protein-tyrosine phosphatase 1 (Ptpmt1, Q9D622); Glycerol-3-phosphate acyltransferase

Genes in the diagram:
Gpam

Metabolites:
Coenzyme A; Cytidine monophosphate; Cytidine triphosphate; Dihydroxyacetone phosphate; Glycerol 3-phosphate; Heneicosanoyl-CoA; Hydrogen Ion; NAD; NADH; PG(16:0/16:0); Phosphate; Pyrophosphate; Tridecanoyl-CoA; Water

Reactions among these elements:
1. Dihydroxyacetone phosphate + NADH => Glycerol 3-phosphate + NAD; catalyst: Glycerol-3-phosphate dehydrogenase [NAD(+)], cytoplasmic (Gpd1)

References:
PMID 3027100, PMID 3755721, PMID 3015943, PMID 1721057, PMID 16682971, PMID 16141072